Pathway: Carbon metabolism - Microbacterium betulae
KEGG pathway mbet01200
Organism: Microbacterium betulae (Prokaryotes > Bacteria > Actinomycetota > Microbacterium)
Genes are placed on KEGG's reference pathway by orthology. The organism may not use every step.
Class: Pathway map

[Pentose phosphate pathway (Pentose phosphate cycle) (module M00004, complete in this genome)]
1. beta-D-Glucose 6-phosphate => D-Glucono-1,5-lactone 6-phosphate. beta-D-Glucose 6-phosphate + NADP+ <=> D-Glucono-1,5-lactone 6-phosphate + NADPH + H+ (R02736, EC 1.1.1.363, 1.1.1.49). Catalysed by glucose-6-phosphate 1-dehydrogenase: zwf (N8K70_10130), zwf (N8K70_13165). Alternatively: beta-D-Glucose 6-phosphate + NAD+ <=> D-Glucono-1,5-lactone 6-phosphate + NADH + H+ (R10907, EC 1.1.1.363). Catalysed by glucose-6-phosphate 1-dehydrogenase: zwf.
2. D-Glucono-1,5-lactone 6-phosphate => 6-Phospho-D-gluconate. D-Glucono-1,5-lactone 6-phosphate + H2O <=> 6-Phospho-D-gluconate (R02035, EC 3.1.1.31). Catalysed by 6-phosphogluconolactonase: pgl (N8K70_10140); 6-phosphogluconolactonase: N8K70_02140.
3. 6-Phospho-D-gluconate => D-Ribulose 5-phosphate. 6-Phospho-D-gluconate + NADP+ <=> D-Ribulose 5-phosphate + CO2 + NADPH + H+ (R01528, EC 1.1.1.44). Catalysed by 6-phosphogluconate dehydrogenase: gndA (N8K70_06665), gndA (N8K70_13175). Alternatively: 6-Phospho-D-gluconate + NAD+ <=> D-Ribulose 5-phosphate + CO2 + NADH + H+ (R10221, EC 1.1.1.343). Catalysed by 6-phosphogluconate dehydrogenase: gndA.
4. D-Ribulose 5-phosphate <=> D-Xylulose 5-phosphate (R01529, EC 5.1.3.1). Catalysed by ribulose-phosphate 3-epimerase: rpe (N8K70_08875).
5. From the product of step 3: D-Ribulose 5-phosphate <=> D-Ribose 5-phosphate. D-Ribose 5-phosphate <=> D-Ribulose 5-phosphate (R01056, EC 5.3.1.6). Catalysed by ribose 5-phosphate isomerase B: N8K70_06290, N8K70_07905, N8K70_13480.
6. D-Ribose 5-phosphate + D-Xylulose 5-phosphate <=> Sedoheptulose 7-phosphate + D-Glyceraldehyde 3-phosphate. Sedoheptulose 7-phosphate + D-Glyceraldehyde 3-phosphate <=> D-Ribose 5-phosphate + D-Xylulose 5-phosphate (R01641, EC 2.2.1.1). Catalysed by transketolase: tkt (N8K70_10115), tkt (N8K70_16095).
7. Sedoheptulose 7-phosphate + D-Glyceraldehyde 3-phosphate <=> D-Erythrose 4-phosphate + D-Fructose 6-phosphate (R08575, EC 2.2.1.2). Catalysed by transaldolase: tal (N8K70_10120).
8. D-Erythrose 4-phosphate + D-Xylulose 5-phosphate <=> D-Fructose 6-phosphate + D-Glyceraldehyde 3-phosphate. D-Fructose 6-phosphate + D-Glyceraldehyde 3-phosphate <=> D-Erythrose 4-phosphate + D-Xylulose 5-phosphate (R01067, EC 2.2.1.1). Catalysed by transketolase: tkt.
9. D-Fructose 6-phosphate <=> alpha-D-Glucose 6-phosphate. alpha-D-Glucose 6-phosphate <=> D-Fructose 6-phosphate (R13199, EC 5.3.1.9). Catalysed by glucose-6-phosphate isomerase: N8K70_10125, pgi (N8K70_10900).
10. alpha-D-Glucose 6-phosphate <=> beta-D-Glucose 6-phosphate (R02739, EC 5.3.1.9). Catalysed by glucose-6-phosphate isomerase: N8K70_10125, pgi.

[Glycolysis (Embden-Meyerhof pathway), glucose => pyruvate (module M00001, complete in this genome)]
1. alpha-D-Glucose => alpha-D-Glucose 6-phosphate. ATP + alpha-D-Glucose <=> ADP + alpha-D-Glucose 6-phosphate (R01786, EC 2.7.1.2). Catalysed by glucokinase: N8K70_00365, N8K70_04840, N8K70_16755. Alternatively: Polyphosphate + alpha-D-Glucose <=> Polyphosphate + alpha-D-Glucose 6-phosphate (R02189, EC 2.7.1.63). Catalysed by polyphosphate glucokinase: N8K70_08660.
2. alpha-D-Glucose 6-phosphate <=> D-Fructose 6-phosphate. Reaction R13199 (N8K70_10125, pgi), as in step 9 of module M00004.
3. D-Fructose 6-phosphate => D-Fructose 1,6-bisphosphate. ATP + D-Fructose 6-phosphate <=> ADP + D-Fructose 1,6-bisphosphate (R00756, EC 2.7.1.11). Catalysed by ATP-dependent phosphofructokinase / diphosphate-dependent phosphofructokinase: N8K70_11785.
4. D-Fructose 1,6-bisphosphate <=> Glycerone phosphate + D-Glyceraldehyde 3-phosphate (R01068, EC 4.1.2.13). Catalysed by fructose-bisphosphate aldolase, class II: N8K70_00350, fbaA (N8K70_06895), N8K70_11815; fructose-bisphosphate aldolase, class I: N8K70_16575.
5. Glycerone phosphate <=> D-Glyceraldehyde 3-phosphate. D-Glyceraldehyde 3-phosphate <=> Glycerone phosphate (R01015, EC 5.3.1.1). Catalysed by triosephosphate isomerase (TIM): N8K70_06285, tpiA (N8K70_10155), N8K70_13475.
6. D-Glyceraldehyde 3-phosphate <=> 3-Phospho-D-glyceroyl phosphate. D-Glyceraldehyde 3-phosphate + Orthophosphate + NAD+ <=> 3-Phospho-D-glyceroyl phosphate + NADH + H+ (R01061, EC 1.2.1.12). Catalysed by glyceraldehyde 3-phosphate dehydrogenase (phosphorylating): gap (N8K70_06765), gap (N8K70_10165), N8K70_14225.
7. 3-Phospho-D-glyceroyl phosphate <=> 3-Phospho-D-glycerate. ATP + 3-Phospho-D-glycerate <=> ADP + 3-Phospho-D-glyceroyl phosphate (R01512, EC 2.7.2.3). Catalysed by phosphoglycerate kinase: N8K70_10160.
8. 3-Phospho-D-glycerate <=> 2-Phospho-D-glycerate. 2-Phospho-D-glycerate <=> 3-Phospho-D-glycerate (R01518, EC 5.4.2.11). Catalysed by 2,3-bisphosphoglycerate-dependent phosphoglycerate mutase: N8K70_03630.
9. 2-Phospho-D-glycerate <=> Phosphoenolpyruvate. 2-Phospho-D-glycerate <=> Phosphoenolpyruvate + H2O (R00658, EC 4.2.1.11). Catalysed by enolase 1/2/3: eno (N8K70_06735).
10. Phosphoenolpyruvate => Pyruvate. ATP + Pyruvate <=> ADP + Phosphoenolpyruvate (R00200, EC 2.7.1.40). Catalysed by pyruvate kinase: pyk (N8K70_08810), N8K70_10325.

[Citrate cycle (TCA cycle, Krebs cycle) (module M00009, complete in this genome)]
1. Acetyl-CoA + Oxaloacetate <=> Citrate. Citrate + CoA <=> Acetyl-CoA + H2O + Oxaloacetate (R00351, EC 2.3.3.1, 2.3.3.5). Catalysed by citrate synthase: N8K70_07175, N8K70_15260, N8K70_15265; 2-methylcitrate synthase: N8K70_13870.
2. Citrate => Isocitrate. Citrate <=> cis-Aconitate + H2O (R01325, EC 4.2.1.3). Catalysed by aconitate hydratase A / 2-methylisocitrate dehydratase: acnA (N8K70_07620). Then: Isocitrate <=> cis-Aconitate + H2O (R01900, EC 4.2.1.3). Catalysed by aconitate hydratase A / 2-methylisocitrate dehydratase: acnA. Alternatively: Citrate <=> Isocitrate (R01324, EC 4.2.1.3). Catalysed by aconitate hydratase A / 2-methylisocitrate dehydratase: acnA.
3. Isocitrate => 2-Oxoglutarate. Isocitrate + NADP+ <=> Oxalosuccinate + NADPH + H+ (R01899, EC 1.1.1.42). Catalysed by isocitrate dehydrogenase: N8K70_06405. Then: Oxalosuccinate <=> 2-Oxoglutarate + CO2 (R00268, EC 1.1.1.42). Catalysed by isocitrate dehydrogenase: N8K70_06405. Alternatively: Isocitrate + NADP+ <=> 2-Oxoglutarate + CO2 + NADPH + H+ (R00267, EC 1.1.1.42). Catalysed by isocitrate dehydrogenase: N8K70_06405.
4. 2-Oxoglutarate + Enzyme N6-(lipoyl)lysine => [Dihydrolipoyllysine-residue succinyltransferase] S-succinyldihydrolipoyllysine. 2-Oxoglutarate + Thiamin diphosphate <=> 3-Carboxy-1-hydroxypropyl-ThPP + CO2 (R00621, EC 1.2.4.2). Catalysed by multifunctional 2-oxoglutarate metabolism enzyme: N8K70_12400. Then: 3-Carboxy-1-hydroxypropyl-ThPP + Enzyme N6-(lipoyl)lysine <=> [Dihydrolipoyllysine-residue succinyltransferase] S-succinyldihydrolipoyllysine + Thiamin diphosphate (R03316, EC 1.2.4.2). Catalysed by multifunctional 2-oxoglutarate metabolism enzyme: N8K70_12400. Alternatively: 2-Oxoglutarate + Enzyme N6-(lipoyl)lysine <=> [Dihydrolipoyllysine-residue succinyltransferase] S-succinyldihydrolipoyllysine + CO2 (R01700, EC 1.2.4.2). Catalysed by multifunctional 2-oxoglutarate metabolism enzyme: N8K70_12400.
5. [Dihydrolipoyllysine-residue succinyltransferase] S-succinyldihydrolipoyllysine => Succinyl-CoA + Enzyme N6-(dihydrolipoyl)lysine. Succinyl-CoA + Enzyme N6-(dihydrolipoyl)lysine <=> CoA + [Dihydrolipoyllysine-residue succinyltransferase] S-succinyldihydrolipoyllysine (R02570, EC 2.3.1.61). Catalysed by multifunctional 2-oxoglutarate metabolism enzyme: N8K70_12400.
6. Enzyme N6-(dihydrolipoyl)lysine => Enzyme N6-(lipoyl)lysine. Enzyme N6-(dihydrolipoyl)lysine + NAD+ <=> Enzyme N6-(lipoyl)lysine + NADH + H+ (R07618, EC 1.8.1.4). Catalysed by dihydrolipoyl dehydrogenase: lpdA (N8K70_07530), lpdA (N8K70_10760).
7. Succinyl-CoA <=> Succinate. ATP + Succinate + CoA <=> ADP + Orthophosphate + Succinyl-CoA (R00405, EC 6.2.1.5). Catalysed by succinyl-CoA synthetase alpha subunit: sucD (N8K70_04730); succinyl-CoA synthetase beta subunit: sucC (N8K70_04725).
8. Succinate <=> Fumarate. Quinone + Succinate <=> Hydroquinone + Fumarate (R02164, EC 1.3.5.1). Catalysed by succinate dehydrogenase flavoprotein subunit: sdhA (N8K70_05480), N8K70_16950; succinate dehydrogenase iron-sulfur subunit: N8K70_05485; succinate dehydrogenase cytochrome b subunit: sdhC (N8K70_05470); succinate dehydrogenase membrane anchor subunit: sdhD (N8K70_05475); succinate dehydrogenase flavoprotein subunit: frdA (N8K70_06985); succinate dehydrogenase iron-sulfur subunit: N8K70_06980; succinate dehydrogenase subunit C: N8K70_06975; succinate dehydrogenase subunit D: N8K70_06970.
9. Fumarate <=> (S)-Malate. (S)-Malate <=> Fumarate + H2O (R01082, EC 4.2.1.2). Catalysed by fumarate hydratase, class II: N8K70_06860, N8K70_06990.
10. (S)-Malate => Oxaloacetate. (S)-Malate + NAD+ <=> Oxaloacetate + NADH + H+ (R00342, EC 1.1.1.37). Catalysed by malate dehydrogenase: N8K70_03405. Alternatively: (S)-Malate + Quinone <=> Oxaloacetate + Hydroquinone (R00361, EC 1.1.5.4). Catalysed by malate dehydrogenase (quinone): mqo (N8K70_05135).

[Methylcitrate cycle (module M00982, complete in this genome)]
1. Oxaloacetate + Propanoyl-CoA <=> 2-Methylcitrate. 2-Methylcitrate + CoA <=> Propanoyl-CoA + Oxaloacetate + H2O (R00931, EC 2.3.3.5). Catalysed by 2-methylcitrate synthase: N8K70_13870.
2. 2-Methylcitrate => 2-Methyl-trans-aconitate. Reaction R11263. No gene is listed for this step.
3. 2-Methyl-trans-aconitate => (Z)-But-2-ene-1,2,3-tricarboxylate. Reaction R11264. No gene is listed for this step.
* Alternative to steps 2-3: 2-Methylcitrate => (Z)-But-2-ene-1,2,3-tricarboxylate. 2-Methylcitrate <=> (Z)-But-2-ene-1,2,3-tricarboxylate + H2O (R04424, EC 4.2.1.79). Catalysed by 2-methylcitrate dehydratase: N8K70_09615, N8K70_13860.
4. (Z)-But-2-ene-1,2,3-tricarboxylate <=> (2S,3R)-3-Hydroxybutane-1,2,3-tricarboxylate. (2S,3R)-3-Hydroxybutane-1,2,3-tricarboxylate <=> (Z)-But-2-ene-1,2,3-tricarboxylate + H2O (R04425, EC 4.2.1.99). Catalysed by aconitate hydratase A / 2-methylisocitrate dehydratase: acnA.
5. (2S,3R)-3-Hydroxybutane-1,2,3-tricarboxylate <=> Succinate. (2S,3R)-3-Hydroxybutane-1,2,3-tricarboxylate <=> Pyruvate + Succinate (R00409, EC 4.1.3.30). Catalysed by isocitrate/methylisocitrate lyase: aceA (N8K70_03175); methylisocitrate lyase: prpB (N8K70_13865).
6. Succinate <=> Fumarate. Reaction R02164 (sdhA, N8K70_16950, N8K70_05485, sdhC, sdhD, frdA, N8K70_06980, N8K70_06975, N8K70_06970), as in step 8 of module M00009.
7. Fumarate <=> (S)-Malate. Reaction R01082 (N8K70_06860, N8K70_06990), as in step 9 of module M00009.
8. (S)-Malate => Oxaloacetate. Reaction R00342 (N8K70_03405), as in step 10 of module M00009. Alternatively: Reaction R00361 (mqo), as in step 10 of module M00009.

[Formaldehyde assimilation, ribulose monophosphate pathway (module M00345, complete in this genome)]
1. D-Ribulose 5-phosphate + Formaldehyde <=> D-arabino-Hex-3-ulose 6-phosphate (R05338, EC 4.1.2.43). Catalysed by 3-hexulose-6-phosphate synthase: hxlA (N8K70_01965).
2. D-arabino-Hex-3-ulose 6-phosphate <=> D-Fructose 6-phosphate (R05339, EC 5.3.1.27). Catalysed by 6-phospho-3-hexuloisomerase: hxlB (N8K70_01960).
3. D-Fructose 6-phosphate => D-Fructose 1,6-bisphosphate. Reaction R00756 (N8K70_11785), as in step 3 of module M00001.
4. D-Fructose 1,6-bisphosphate <=> D-Glyceraldehyde 3-phosphate. Reaction R01068 (N8K70_00350, fbaA, N8K70_11815, N8K70_16575), as in step 4 of module M00001.

[Glyoxylate cycle (module M00012, complete in this genome)]
1. Acetyl-CoA + Oxaloacetate <=> Citrate. Reaction R00351 (N8K70_07175, N8K70_15260, N8K70_15265, N8K70_13870), as in step 1 of module M00009.
2. Citrate => cis-Aconitate. Reaction R01325 (acnA), as in step 2 of module M00009.
3. cis-Aconitate => Isocitrate. Reaction R01900 (acnA), as in step 2 of module M00009.
4. Isocitrate => Glyoxylate. Isocitrate <=> Succinate + Glyoxylate (R00479, EC 4.1.3.1). Catalysed by isocitrate/methylisocitrate lyase: aceA.
5. Acetyl-CoA + Glyoxylate <=> (S)-Malate. (S)-Malate + CoA <=> Acetyl-CoA + H2O + Glyoxylate (R00472, EC 2.3.3.9). Catalysed by malate synthase: aceB (N8K70_03170).
6. (S)-Malate <=> Oxaloacetate. Reaction R00342 (N8K70_03405), as in step 10 of module M00009.

[Glycine cleavage system (module M00621, complete in this genome)]
1. Glycine + Lipoylprotein <=> [Protein]-S8-aminomethyldihydrolipoyllysine + CO2 (R03425, EC 1.4.4.2). Catalysed by glycine cleavage system P protein (glycine dehydrogenase): gcvP (N8K70_07080).
2. [Protein]-S8-aminomethyldihydrolipoyllysine + Tetrahydrofolate <=> Dihydrolipoylprotein + 5,10-Methylenetetrahydrofolate + Ammonia (R04125, EC 2.1.2.10). Catalysed by glycine cleavage system T protein (aminomethyltransferase): gcvT (N8K70_07070).
3. Dihydrolipoylprotein => Lipoylprotein. Dihydrolipoylprotein + NAD+ <=> Lipoylprotein + NADH + H+ (R03815, EC 1.8.1.4). Catalysed by dihydrolipoyl dehydrogenase: lpdA.
4. From the substrate of step 2: Glycine + Tetrahydrofolate => Ammonia + 5,10-Methylenetetrahydrofolate. Glycine + Tetrahydrofolate + NAD+ <=> 5,10-Methylenetetrahydrofolate + Ammonia + CO2 + NADH + H+ (R01221, EC 1.4.1.27). Catalysed by glycine cleavage system P protein (glycine dehydrogenase): gcvP; dihydrolipoyl dehydrogenase: lpdA; glycine cleavage system T protein (aminomethyltransferase): gcvT; glycine cleavage system H protein: gcvH (N8K70_07075).

[Serine biosynthesis, glycerate-3P => serine (module M00020, complete in this genome)]
1. 3-Phospho-D-glycerate => 3-Phosphonooxypyruvate. 3-Phospho-D-glycerate + NAD+ <=> 3-Phosphonooxypyruvate + NADH + H+ (R01513, EC 1.1.1.95). Catalysed by D-3-phosphoglycerate dehydrogenase / 2-oxoglutarate reductase: N8K70_06245, serA (N8K70_09840).
2. 3-Phosphonooxypyruvate => O-Phospho-L-serine. O-Phospho-L-serine + 2-Oxoglutarate <=> 3-Phosphonooxypyruvate + L-Glutamate (R04173, EC 2.6.1.52). Catalysed by phosphoserine aminotransferase: serC (N8K70_04170).
3. O-Phospho-L-serine => L-Serine. O-Phospho-L-serine + H2O <=> L-Serine + Orthophosphate (R00582, EC 3.1.3.3). Catalysed by phosphoserine phosphatase: serB (N8K70_09995).

[Cysteine biosynthesis, serine => cysteine (module M00021, complete in this genome)]
1. L-Serine => O-Acetyl-L-serine. L-Serine + Acetyl-CoA <=> O-Acetyl-L-serine + CoA (R00586, EC 2.3.1.30). Catalysed by serine O-acetyltransferase: cysE (N8K70_12065), N8K70_14775.
2. O-Acetyl-L-serine + Hydrogen sulfide => L-Cysteine. O-Acetyl-L-serine + Hydrogen sulfide <=> L-Cysteine + Acetate (R00897, EC 2.5.1.47). Catalysed by cysteine synthase: cysK (N8K70_12060).

[Phosphate acetyltransferase-acetate kinase pathway, acetyl-CoA => acetate (module M00579, complete in this genome)]
1. Acetyl-CoA <=> Acetyl phosphate. Acetyl-CoA + Orthophosphate <=> CoA + Acetyl phosphate (R00230, EC 2.3.1.8). Catalysed by phosphate acetyltransferase: pta (N8K70_05095).
2. Acetyl phosphate <=> Acetate. ATP + Acetate <=> ADP + Acetyl phosphate (R00315, EC 2.7.2.1). Catalysed by acetate kinase: N8K70_05100.

[Reductive pentose phosphate cycle (Calvin cycle) (module M00165, partly present)]
1. CO2 + D-Ribulose 1,5-bisphosphate => 3-Phospho-D-glycerate. Reaction R00024. No gene is listed for this step.
2. 3-Phospho-D-glycerate <=> 3-Phospho-D-glyceroyl phosphate. Reaction R01512 (N8K70_10160), as in step 7 of module M00001.
3. 3-Phospho-D-glyceroyl phosphate <=> D-Glyceraldehyde 3-phosphate. Reaction R01061 (gap, N8K70_14225), as in step 6 of module M00001.
4. D-Glyceraldehyde 3-phosphate <=> Glycerone phosphate. Reaction R01015 (N8K70_06285, tpiA, N8K70_13475), as in step 5 of module M00001.
5. D-Glyceraldehyde 3-phosphate + Glycerone phosphate <=> D-Fructose 1,6-bisphosphate. Reaction R01068 (N8K70_00350, fbaA, N8K70_11815, N8K70_16575), as in step 4 of module M00001.
6. D-Fructose 1,6-bisphosphate => D-Fructose 6-phosphate. D-Fructose 1,6-bisphosphate + H2O <=> D-Fructose 6-phosphate + Orthophosphate (R00762, EC 3.1.3.11). Catalysed by fructose-1,6-bisphosphatase II: glpX (N8K70_06900).
7. D-Fructose 6-phosphate + D-Glyceraldehyde 3-phosphate <=> D-Erythrose 4-phosphate + D-Xylulose 5-phosphate. Reaction R01067 (tkt), as in step 8 of module M00004.
8. D-Erythrose 4-phosphate + Glycerone phosphate => Sedoheptulose 1,7-bisphosphate. Sedoheptulose 1,7-bisphosphate <=> Glycerone phosphate + D-Erythrose 4-phosphate (R01829, EC 4.1.2.13). Catalysed by fructose-bisphosphate aldolase, class II: N8K70_00350, fbaA, N8K70_11815; fructose-bisphosphate aldolase, class I: N8K70_16575.
9. From the product of step 7: D-Erythrose 4-phosphate + D-Fructose 6-phosphate <=> Sedoheptulose 7-phosphate + D-Glyceraldehyde 3-phosphate. Reaction R08575 (tal), as in step 7 of module M00004.
10. From the product of step 8: Sedoheptulose 1,7-bisphosphate => Sedoheptulose 7-phosphate. Reaction R01845. No gene is listed for this step.
11. Sedoheptulose 7-phosphate + D-Glyceraldehyde 3-phosphate <=> D-Ribose 5-phosphate + D-Xylulose 5-phosphate. Reaction R01641 (tkt), as in step 6 of module M00004.
12. D-Ribose 5-phosphate <=> D-Ribulose 5-phosphate. Reaction R01056 (N8K70_06290, N8K70_07905, N8K70_13480), as in step 5 of module M00004.
13. From the product of step 11: D-Xylulose 5-phosphate <=> D-Ribulose 5-phosphate. Reaction R01529 (rpe), as in step 4 of module M00004.
14. D-Ribulose 5-phosphate => D-Ribulose 1,5-bisphosphate. Reaction R01523. No gene is listed for this step.

[Semi-phosphorylative Entner-Doudoroff pathway, gluconate => glycerate-3P (module M00308, partly present)]
1. D-Gluconic acid => 2-Dehydro-3-deoxy-D-gluconate. Reaction R01538. No gene is listed for this step.
2. 2-Dehydro-3-deoxy-D-gluconate => 2-Dehydro-3-deoxy-6-phospho-D-gluconate. ATP + 2-Dehydro-3-deoxy-D-gluconate <=> ADP + 2-Dehydro-3-deoxy-6-phospho-D-gluconate (R01541, EC 2.7.1.45). Catalysed by 2-dehydro-3-deoxygluconokinase: N8K70_01415.
3. 2-Dehydro-3-deoxy-6-phospho-D-gluconate <=> D-Glyceraldehyde 3-phosphate + Pyruvate (R05605, EC 4.1.2.14). Catalysed by 2-dehydro-3-deoxyphosphogluconate aldolase / (4S)-4-hydroxy-2-oxoglutarate aldolase: N8K70_01410.
4. D-Glyceraldehyde 3-phosphate <=> 3-Phospho-D-glyceroyl phosphate. Reaction R01061 (gap, N8K70_14225), as in step 6 of module M00001.
5. 3-Phospho-D-glyceroyl phosphate <=> 3-Phospho-D-glycerate. Reaction R01512 (N8K70_10160), as in step 7 of module M00001.

[Further reactions]
* Acetyl-CoA => Malonyl-CoA. ATP + Acetyl-CoA + HCO3- <=> ADP + Orthophosphate + Malonyl-CoA (R00742, EC 6.4.1.2). Catalysed by acetyl-CoA carboxylase, biotin carboxylase subunit: N8K70_16270; acetyl-CoA carboxylase biotin carboxyl carrier protein: N8K70_16275; acetyl-CoA/propionyl-CoA/long-chain acyl-CoA carboxylase, biotin carboxylase, biotin carboxyl carrier protein: N8K70_05610.
* Propanoyl-CoA => (S)-Methylmalonyl-CoA. ATP + Propanoyl-CoA + HCO3- <=> ADP + Orthophosphate + (S)-Methylmalonyl-CoA (R01859, EC 6.4.1.3). Catalysed by acetyl-CoA/propionyl-CoA/long-chain acyl-CoA carboxylase, biotin carboxylase, biotin carboxyl carrier protein: N8K70_05610; propionyl-CoA/long-chain acyl-CoA carboxylase carboxyl transferase subunit: N8K70_05645.
* Acetoacetyl-CoA <=> Acetyl-CoA. 2 Acetyl-CoA <=> CoA + Acetoacetyl-CoA (R00238, EC 2.3.1.9). Catalysed by acetyl-CoA C-acetyltransferase: N8K70_13875, N8K70_15870.
* Phosphoenolpyruvate => Oxaloacetate. Orthophosphate + Oxaloacetate <=> H2O + Phosphoenolpyruvate + CO2 (R00345, EC 4.1.1.31). Catalysed by phosphoenolpyruvate carboxylase: N8K70_14830.
* Pyruvate => Oxaloacetate. ATP + Pyruvate + HCO3- <=> ADP + Orthophosphate + Oxaloacetate (R00344, EC 6.4.1.1). Catalysed by pyruvate carboxylase: N8K70_10730.
* Hydrogen peroxide => Oxygen. 2 Hydrogen peroxide <=> Oxygen + 2 H2O (R00009, EC 1.11.1.6). Catalysed by catalase: N8K70_00495.
* Glycine => L-Serine. 5,10-Methylenetetrahydrofolate + Glycine + H2O <=> Tetrahydrofolate + L-Serine (R00945, EC 2.1.2.1). Catalysed by glycine hydroxymethyltransferase: N8K70_03425.
* Acetate => Acetyl-CoA. ATP + Acetate + CoA <=> AMP + Diphosphate + Acetyl-CoA (R00235, EC 6.2.1.1). Catalysed by acetyl-CoA synthetase: acs (N8K70_05245), acs (N8K70_10295), N8K70_16410.
* 10-Formyltetrahydrofolate => 5,10-Methenyltetrahydrofolate. 5,10-Methenyltetrahydrofolate + H2O <=> 10-Formyltetrahydrofolate + H+ (R01655, EC 3.5.4.9). Catalysed by methylenetetrahydrofolate dehydrogenase (NADP+) / methenyltetrahydrofolate cyclohydrolase: N8K70_03430.
* 5,10-Methenyltetrahydrofolate => 5,10-Methylenetetrahydrofolate. 5,10-Methylenetetrahydrofolate + NADP+ <=> 5,10-Methenyltetrahydrofolate + NADPH (R01220, EC 1.5.1.5). Catalysed by methylenetetrahydrofolate dehydrogenase (NADP+) / methenyltetrahydrofolate cyclohydrolase: N8K70_03430.
* 5,10-Methylenetetrahydrofolate => 5-Methyltetrahydrofolate. 5-Methyltetrahydrofolate + NAD+ <=> 5,10-Methylenetetrahydrofolate + NADH + H+ (R07168, EC 1.5.1.54). Catalysed by methylenetetrahydrofolate reductase (NADH): N8K70_11550.
* Propanoyl-CoA => Propenoyl-CoA. Propanoyl-CoA + Oxygen <=> Propenoyl-CoA + Hydrogen peroxide (R12356, EC 1.3.3.6). Catalysed by acyl-CoA oxidase: N8K70_14935.
* 3-Oxopropanoate => Acetyl-CoA. 3-Oxopropanoate + CoA + NAD+ <=> Acetyl-CoA + CO2 + NADH + H+ (R00705, EC 1.2.1.18, 1.2.1.27). Catalysed by malonate-semialdehyde dehydrogenase (acetylating) / methylmalonate-semialdehyde dehydrogenase: N8K70_14200.
* 3-Oxopropanoate => Acetyl-CoA. 3-Oxopropanoate + CoA + NADP+ <=> Acetyl-CoA + CO2 + NADPH + H+ (R00706, EC 1.2.1.18). Catalysed by malonate-semialdehyde dehydrogenase (acetylating) / methylmalonate-semialdehyde dehydrogenase: N8K70_14200.
* D-Ribose 5-phosphate <=> 5-Phospho-alpha-D-ribose 1-diphosphate. ATP + D-Ribose 5-phosphate <=> AMP + 5-Phospho-alpha-D-ribose 1-diphosphate (R01049, EC 2.7.6.1). Catalysed by ribose-phosphate pyrophosphokinase: N8K70_06625.
* Pyruvate => Acetyl-CoA. Pyruvate + CoA + NAD+ <=> Acetyl-CoA + CO2 + NADH + H+ (R00209, EC 1.2.1.104). Catalysed by pyruvate dehydrogenase E1 component: aceE (N8K70_08610); dihydrolipoyl dehydrogenase: lpdA; pyruvate dehydrogenase E2 component (dihydrolipoyllysine-residue acetyltransferase): sucB (N8K70_07525).
* Butanoyl-CoA => Crotonoyl-CoA. Butanoyl-CoA + FAD <=> FADH2 + Crotonoyl-CoA (R01175, EC 1.3.3.6). Catalysed by acyl-CoA oxidase: N8K70_14935.
* 2-Oxoglutarate => Succinyl-CoA. 2-Oxoglutarate + CoA + NAD+ <=> Succinyl-CoA + CO2 + NADH + H+ (R08549, EC 1.2.1.105). Catalysed by dihydrolipoyl dehydrogenase: lpdA; multifunctional 2-oxoglutarate metabolism enzyme: N8K70_12400.
* alpha-D-Glucose 6-phosphate <=> beta-D-Fructose 6-phosphate (R02740, EC 5.3.1.9). Catalysed by glucose-6-phosphate isomerase: N8K70_10125, pgi.
* L-Serine => Ammonia + Pyruvate. L-Serine <=> Pyruvate + Ammonia (R00220, EC 4.3.1.17, 4.3.1.19). Catalysed by L-serine dehydratase: N8K70_07065; threonine dehydratase: ilvA (N8K70_06805).
* Formate => CO2. Formate + NAD+ <=> H+ + CO2 + NADH (R00519, EC 1.17.1.9). Catalysed by formate dehydrogenase: N8K70_04980.
* D-Gluconic acid => 6-Phospho-D-gluconate. ATP + D-Gluconic acid <=> ADP + 6-Phospho-D-gluconate (R01737, EC 2.7.1.12). Catalysed by gluconokinase: N8K70_10865.
* Formaldehyde => Formate. Formaldehyde + NAD+ + H2O <=> Formate + NADH + H+ (R00604, EC 1.2.1.46). Catalysed by glutathione-independent formaldehyde dehydrogenase: fdhA (N8K70_04985).

[Modules complete in this genome]
* Serine biosynthesis, glycerate-3P => serine (M00020)
* Cysteine biosynthesis, serine => cysteine (M00021)
* Formaldehyde assimilation, ribulose monophosphate pathway (M00345)
* Citrate cycle, first carbon oxidation, oxaloacetate => 2-oxoglutarate (M00010)
* Citrate cycle, second carbon oxidation, 2-oxoglutarate => oxaloacetate (M00011)
* Glyoxylate cycle (M00012)
* Glycolysis, core module involving three-carbon compounds (M00002)
* Pentose phosphate pathway (Pentose phosphate cycle) (M00004)
* PRPP biosynthesis, ribose-5P => PRPP (M00005)
* Pentose phosphate pathway, oxidative phase, glucose-6P => ribulose-5P (M00006)
* Glycolysis (Embden-Meyerhof pathway), glucose => pyruvate (M00001)
* Pentose phosphate pathway, non-oxidative phase, fructose-6P => ribose-5P (M00007)
* Citrate cycle (TCA cycle, Krebs cycle) (M00009)
* Glycine cleavage system (M00621)
* Phosphate acetyltransferase-acetate kinase pathway, acetyl-CoA => acetate (M00579)
* CAM (Crassulacean acid metabolism), dark (M00168)
* Pyruvate oxidation, pyruvate => acetyl-CoA (M00307)
* Methylcitrate cycle (M00982)
